Biosynthesis of secondary metabolites - Microbacterium elymi (part 1 of 2)
KEGG pathway mely01110
Organism: Microbacterium elymi (Prokaryotes > Bacteria > Actinomycetota > Microbacterium)
Derived from the reference map by orthology, which does not show that the pathway is active here.
Only part of this genome's gene assignments is listed here.
Class: Pathway map

[C10-C20 isoprenoid biosynthesis, bacteria (module M00364, complete in this genome)]
(1) Dimethylallyl diphosphate + Isopentenyl diphosphate <=> Geranyl diphosphate. Dimethylallyl diphosphate + Isopentenyl diphosphate <=> Diphosphate + Geranyl diphosphate (R01658, EC 2.5.1.1). Catalysed by geranylgeranyl diphosphate synthase, type I: L2X98_33780.
(2) Geranyl diphosphate + Isopentenyl diphosphate <=> trans,trans-Farnesyl diphosphate. Geranyl diphosphate + Isopentenyl diphosphate <=> Diphosphate + trans,trans-Farnesyl diphosphate (R02003, EC 2.5.1.10). Catalysed by geranylgeranyl diphosphate synthase, type I: L2X98_33780.
(3) trans,trans-Farnesyl diphosphate + Isopentenyl diphosphate <=> Geranylgeranyl diphosphate. trans,trans-Farnesyl diphosphate + Isopentenyl diphosphate <=> Diphosphate + Geranylgeranyl diphosphate (R02061, EC 2.5.1.29). Catalysed by geranylgeranyl diphosphate synthase, type I: L2X98_33780.

[Heme biosynthesis, plants and bacteria, glutamate => heme (module M00121, partly present)]
(1) L-Glutamate <=> L-Glutamyl-tRNA(Glu). tRNA(Glu) + L-Glutamate + ATP <=> L-Glutamyl-tRNA(Glu) + Diphosphate + AMP (R05578, EC 6.1.1.17). Catalysed by glutamyl-tRNA synthetase: gltX (L2X98_12970).
(2) L-Glutamyl-tRNA(Glu) <=> (S)-4-Amino-5-oxopentanoate. L-Glutamyl-tRNA(Glu) + NADPH + H+ <=> (S)-4-Amino-5-oxopentanoate + tRNA(Glu) + NADP+ (R04109, EC 1.2.1.70). Catalysed by glutamyl-tRNA reductase: L2X98_25325.
(3) (S)-4-Amino-5-oxopentanoate <=> 5-Aminolevulinate. Reaction R02272.
(4) 5-Aminolevulinate <=> Porphobilinogen. 2 5-Aminolevulinate <=> Porphobilinogen + 2 H2O (R00036, EC 4.2.1.24). Catalysed by porphobilinogen synthase: hemB (L2X98_25360).
(5) Porphobilinogen <=> Hydroxymethylbilane. Reaction R00084.
(6) Hydroxymethylbilane <=> Uroporphyrinogen III. Hydroxymethylbilane <=> Uroporphyrinogen III + H2O (R03165, EC 4.2.1.75). Catalysed by uroporphyrinogen-III synthase: L2X98_28665.
(7) Uroporphyrinogen III <=> Coproporphyrinogen III. Uroporphyrinogen III <=> Coproporphyrinogen III + 4 CO2 (R03197, EC 4.1.1.37). Catalysed by uroporphyrinogen decarboxylase: hemE (L2X98_25335).
(8) Coproporphyrinogen III <=> Protoporphyrinogen IX. Reaction R03220 or R06895.
(9) Protoporphyrinogen IX <=> Protoporphyrin. Protoporphyrinogen IX + 3 Oxygen <=> Protoporphyrin + 3 Hydrogen peroxide (R03222, EC 1.3.3.4). Catalysed by protoporphyrinogen/coproporphyrinogen III oxidase: L2X98_25340, L2X98_28645.
(10) Protoporphyrin <=> Heme. Reaction R00310.

[C5 isoprenoid biosynthesis, mevalonate pathway (module M00095, partly present)]
(1) Acetyl-CoA <=> Acetoacetyl-CoA. 2 Acetyl-CoA <=> CoA + Acetoacetyl-CoA (R00238, EC 2.3.1.16, 2.3.1.9). Catalysed by acetyl-CoA C-acetyltransferase: L2X98_18980; acetyl-CoA acyltransferase: L2X98_14785, L2X98_28985.
(2) Acetoacetyl-CoA + Acetyl-CoA <=> (S)-3-Hydroxy-3-methylglutaryl-CoA. (S)-3-Hydroxy-3-methylglutaryl-CoA + CoA <=> Acetyl-CoA + H2O + Acetoacetyl-CoA (R01978, EC 2.3.3.10). Catalysed by hydroxymethylglutaryl-CoA synthase: L2X98_31075.
(3) (S)-3-Hydroxy-3-methylglutaryl-CoA <=> (R)-Mevalonate. (R)-Mevalonate + CoA + 2 NADP+ <=> (S)-3-Hydroxy-3-methylglutaryl-CoA + 2 NADPH + 2 H+ (R02082, EC 1.1.1.34). Catalysed by hydroxymethylglutaryl-CoA reductase (NADPH): L2X98_31070.
(4) (R)-Mevalonate <=> (R)-5-Phosphomevalonate. ATP + (R)-Mevalonate <=> ADP + (R)-5-Phosphomevalonate (R02245, EC 2.7.1.36). Catalysed by mevalonate kinase: mvk (L2X98_31045).
(5) (R)-5-Phosphomevalonate <=> (R)-5-Diphosphomevalonate. Reaction R03245.
(6) (R)-5-Diphosphomevalonate <=> Isopentenyl diphosphate. ATP + (R)-5-Diphosphomevalonate <=> ADP + Orthophosphate + Isopentenyl diphosphate + CO2 (R01121, EC 4.1.1.33). Catalysed by diphosphomevalonate decarboxylase: mvaD (L2X98_31050).
(7) Isopentenyl diphosphate <=> Dimethylallyl diphosphate (R01123, EC 5.3.3.2). Catalysed by isopentenyl-diphosphate Delta-isomerase: fni (L2X98_31060).

[Leucine biosynthesis, 2-oxoisovalerate => 2-oxoisocaproate (module M00432, partly present)]
(1) 3-Methyl-2-oxobutanoic acid + Acetyl-CoA <=> alpha-Isopropylmalate. alpha-Isopropylmalate + CoA <=> Acetyl-CoA + 3-Methyl-2-oxobutanoic acid + H2O (R01213, EC 2.3.3.13). Catalysed by 2-isopropylmalate synthase: leuA (L2X98_15210).
(2) alpha-Isopropylmalate <=> (2R,3S)-3-Isopropylmalate. alpha-Isopropylmalate <=> 2-Isopropylmaleate + H2O (R03968, EC 4.2.1.33). Catalysed by 3-isopropylmalate/(R)-2-methylmalate dehydratase small subunit: leuD (L2X98_13100). Then: (2R,3S)-3-Isopropylmalate <=> 2-Isopropylmaleate + H2O (R04001, EC 4.2.1.33). Catalysed by 3-isopropylmalate/(R)-2-methylmalate dehydratase small subunit: leuD.
(3) (2R,3S)-3-Isopropylmalate => 4-Methyl-2-oxopentanoate. (2R,3S)-3-Isopropylmalate + NAD+ <=> (2S)-2-Isopropyl-3-oxosuccinate + NADH + H+ (R04426, EC 1.1.1.85). Catalysed by 3-isopropylmalate dehydrogenase: L2X98_29050. Then: 4-Methyl-2-oxopentanoate + CO2 <=> (2S)-2-Isopropyl-3-oxosuccinate (R01652). Non-enzymatic.

[Further reactions]
  3-Oxo-OPC8-CoA <=> OPC6-CoA. OPC6-CoA + Acetyl-CoA <=> CoA + 3-Oxo-OPC8-CoA (R07891, EC 2.3.1.16). Catalysed by acetyl-CoA acyltransferase: L2X98_14785, L2X98_28985.
  3-Oxo-OPC6-CoA <=> OPC4-CoA. OPC4-CoA + Acetyl-CoA <=> CoA + 3-Oxo-OPC6-CoA (R07895, EC 2.3.1.16). Catalysed by acetyl-CoA acyltransferase: L2X98_14785, L2X98_28985.
  3-Oxo-OPC4-CoA <=> (+)-7-Isojasmonic acid CoA. (+)-7-Isojasmonic acid CoA + Acetyl-CoA <=> CoA + 3-Oxo-OPC4-CoA (R07899, EC 2.3.1.16). Catalysed by acetyl-CoA acyltransferase: L2X98_14785, L2X98_28985.
  L-Phenylalanine <=> trans-Cinnamate. L-Phenylalanine <=> trans-Cinnamate + Ammonia (R00697, EC 4.3.1.24). Catalysed by phenylalanine ammonia-lyase: L2X98_24770.
  5-Methylphenazine-1-carboxylate <=> Pyocyanine. 5-Methylphenazine-1-carboxylate + NADH + Oxygen <=> Pyocyanine + NAD+ + CO2 + H2O (R11346, EC 1.14.13.218). Catalysed by 5-methylphenazine-1-carboxylate 1-monooxygenase: L2X98_30450.
  Chorismate <=> Isochorismate (R01717, EC 5.4.4.2). Catalysed by isochorismate synthase: L2X98_30830.
  (1R,6R)-6-Hydroxy-2-succinylcyclohexa-2,4-diene-1-carboxylate <=> 2-Succinylbenzoate. 2-Succinylbenzoate + H2O <=> (1R,6R)-6-Hydroxy-2-succinylcyclohexa-2,4-diene-1-carboxylate (R04031, EC 4.2.1.113). Catalysed by o-succinylbenzoate synthase: menC (L2X98_23860).
  2-Succinylbenzoyl-CoA <=> 1,4-Dihydroxy-2-naphthoyl-CoA. 2-Succinylbenzoyl-CoA <=> 1,4-Dihydroxy-2-naphthoyl-CoA + H2O (R07263, EC 4.1.3.36). Catalysed by naphthoate synthase: L2X98_30770.
  Pyruvate <=> (S)-2-Acetolactate. (S)-2-Acetolactate + CO2 <=> 2 Pyruvate (R00226, EC 2.2.1.6). Catalysed by acetolactate synthase I/II/III large subunit: L2X98_12835, L2X98_30120; acetolactate synthase I/III small subunit: ilvN (L2X98_12840).
  (R)-2,3-Dihydroxy-3-methylbutanoate <=> 3-Methyl-2-oxobutanoic acid. (R)-2,3-Dihydroxy-3-methylbutanoate <=> 3-Methyl-2-oxobutanoic acid + H2O (R04441, EC 4.2.1.9). Catalysed by dihydroxy-acid dehydratase: L2X98_24715.
  2-Oxobutanoate <=> (S)-2-Aceto-2-hydroxybutanoate. Pyruvate + 2-Oxobutanoate <=> (S)-2-Aceto-2-hydroxybutanoate + CO2 (R08648, EC 2.2.1.6). Catalysed by acetolactate synthase I/II/III large subunit: L2X98_12835, L2X98_30120; acetolactate synthase I/III small subunit: ilvN.
  (R)-2,3-Dihydroxy-3-methylpentanoate <=> (S)-3-Methyl-2-oxopentanoic acid. (R)-2,3-Dihydroxy-3-methylpentanoate <=> (S)-3-Methyl-2-oxopentanoic acid + H2O (R05070, EC 4.2.1.9). Catalysed by dihydroxy-acid dehydratase: L2X98_24715.
  1-(5-Phospho-D-ribosyl)-ATP <=> Phosphoribosyl-AMP. 1-(5-Phospho-D-ribosyl)-ATP + H2O <=> Phosphoribosyl-AMP + Diphosphate (R04035, EC 3.6.1.31). Catalysed by phosphoribosyl-ATP pyrophosphohydrolase: L2X98_14390.
  Phosphoribosyl-AMP <=> 5-(5-Phospho-D-ribosylaminoformimino)-1-(5-phosphoribosyl)-imidazole-4-carboxamide. Phosphoribosyl-AMP + H2O <=> 5-(5-Phospho-D-ribosylaminoformimino)-1-(5-phosphoribosyl)-imidazole-4-carboxamide (R04037, EC 3.5.4.19). Catalysed by phosphoribosyl-AMP cyclohydrolase: hisI (L2X98_14375).
  N-(5'-Phospho-D-1'-ribulosylformimino)-5-amino-1-(5''-phospho-D-ribosyl)-4-imidazolecarboxamide <=> D-erythro-1-(Imidazol-4-yl)glycerol 3-phosphate. N-(5'-Phospho-D-1'-ribulosylformimino)-5-amino-1-(5''-phospho-D-ribosyl)-4-imidazolecarboxamide + L-Glutamine <=> D-erythro-1-(Imidazol-4-yl)glycerol 3-phosphate + 1-(5'-Phosphoribosyl)-5-amino-4-imidazolecarboxamide + L-Glutamate (R04558, EC 4.3.2.10). Catalysed by imidazole glycerol-phosphate synthase subunit HisH: hisH (L2X98_33120).
  D-erythro-1-(Imidazol-4-yl)glycerol 3-phosphate <=> 3-(Imidazol-4-yl)-2-oxopropyl phosphate. D-erythro-1-(Imidazol-4-yl)glycerol 3-phosphate <=> 3-(Imidazol-4-yl)-2-oxopropyl phosphate + H2O (R03457, EC 4.2.1.19). Catalysed by imidazoleglycerol-phosphate dehydratase: hisB (L2X98_33115).
  2-Phosphoglycolate <=> Glycolate. 2-Phosphoglycolate + H2O <=> Glycolate + Orthophosphate (R01334, EC 3.1.3.18). Catalysed by phosphoglycolate phosphatase: L2X98_27380.
  Glycine <=> L-Serine. 5,10-Methylenetetrahydrofolate + Glycine + H2O <=> Tetrahydrofolate + L-Serine (R00945, EC 2.1.2.1). Catalysed by glycine hydroxymethyltransferase: L2X98_19540.
  Glycine <=> Ammonia. Glycine + Tetrahydrofolate + NAD+ <=> 5,10-Methylenetetrahydrofolate + Ammonia + CO2 + NADH + H+ (R01221, EC 1.4.1.27). Catalysed by dihydrolipoyl dehydrogenase: lpdA (L2X98_16355); glycine cleavage system H protein: gcvH (L2X98_10850).
  5-Amino-6-(1-D-ribitylamino)uracil + L-3,4-Dihydroxybutan-2-one 4-phosphate <=> 6,7-Dimethyl-8-(D-ribityl)lumazine. 5-Amino-6-(1-D-ribitylamino)uracil + L-3,4-Dihydroxybutan-2-one 4-phosphate <=> 6,7-Dimethyl-8-(D-ribityl)lumazine + 2 H2O + Orthophosphate (R04457, EC 2.5.1.78). Catalysed by 6,7-dimethyl-8-ribityllumazine synthase: ribH (L2X98_21520).
  6,7-Dimethyl-8-(D-ribityl)lumazine <=> Riboflavin. 2 6,7-Dimethyl-8-(D-ribityl)lumazine <=> Riboflavin + 5-Amino-6-(1-D-ribitylamino)uracil (R00066, EC 2.5.1.9). Catalysed by riboflavin synthase: L2X98_21510.
  Riboflavin <=> FMN. ATP + Riboflavin <=> ADP + FMN (R00549, EC 2.7.1.26). Catalysed by riboflavin kinase / FMN adenylyltransferase: L2X98_32805.
  FMN <=> FAD. ATP + FMN <=> Diphosphate + FAD (R00161, EC 2.7.7.2). Catalysed by riboflavin kinase / FMN adenylyltransferase: L2X98_32805.
  1,4-Dihydroxy-2-naphthoate + all-trans-Polyprenyl diphosphate <=> Demethylmenaquinol. all-trans-Polyprenyl diphosphate + 1,4-Dihydroxy-2-naphthoate <=> Demethylmenaquinol + Diphosphate + CO2 (R10757, EC 2.5.1.74). Catalysed by 1,4-dihydroxy-2-naphthoate polyprenyltransferase: L2X98_30780.
  Demethylmenaquinol <=> Menaquinol. Demethylmenaquinol + S-Adenosyl-L-methionine <=> Menaquinol + S-Adenosyl-L-homocysteine (R09736, EC 2.1.1.163). Catalysed by demethylmenaquinone methyltransferase / 2-methoxy-6-polyprenyl-1,4-benzoquinol methylase: L2X98_01150.
  2-Methoxy-6-all-trans-polyprenyl-1,4-benzoquinol <=> 5-Methoxy-2-methyl-3-(all-trans-polyprenyl)benzene-1,4-diol. S-Adenosyl-L-methionine + 2-Methoxy-6-all-trans-polyprenyl-1,4-benzoquinol <=> S-Adenosyl-L-homocysteine + 5-Methoxy-2-methyl-3-(all-trans-polyprenyl)benzene-1,4-diol (R09737, EC 2.1.1.201). Catalysed by demethylmenaquinone methyltransferase / 2-methoxy-6-polyprenyl-1,4-benzoquinol methylase: L2X98_01150.
  D-Fructose 6-phosphate <=> D-Mannose 6-phosphate. D-Mannose 6-phosphate <=> D-Fructose 6-phosphate (R00772, EC 5.3.1.8). Catalysed by mannose-6-phosphate isomerase: L2X98_26235.
  2-C-Methyl-D-erythritol 2,4-cyclodiphosphate <=> 1-Hydroxy-2-methyl-2-butenyl 4-diphosphate. 2-C-Methyl-D-erythritol 2,4-cyclodiphosphate + 2 Reduced ferredoxin <=> 1-Hydroxy-2-methyl-2-butenyl 4-diphosphate + H2O + 2 Oxidized ferredoxin (R08689, EC 1.17.7.1). Catalysed by (E)-4-hydroxy-3-methylbut-2-enyl-diphosphate synthase: ispG (L2X98_12135).
  2-C-Methyl-D-erythritol 2,4-cyclodiphosphate <=> 1-Hydroxy-2-methyl-2-butenyl 4-diphosphate. 1-Hydroxy-2-methyl-2-butenyl 4-diphosphate + H2O + Oxidized flavodoxin <=> 2-C-Methyl-D-erythritol 2,4-cyclodiphosphate + Reduced flavodoxin (R10859, EC 1.17.7.3). Catalysed by (E)-4-hydroxy-3-methylbut-2-enyl-diphosphate synthase: ispG.
  1-Hydroxy-2-methyl-2-butenyl 4-diphosphate <=> Isopentenyl diphosphate. 1-Hydroxy-2-methyl-2-butenyl 4-diphosphate + 2 Reduced ferredoxin + 2 H+ <=> Isopentenyl diphosphate + 2 Oxidized ferredoxin + H2O (R05884, EC 1.17.7.4). Catalysed by 4-hydroxy-3-methylbut-2-en-1-yl diphosphate reductase: L2X98_19775.
  Indoleglycerol phosphate <=> Indole. Indoleglycerol phosphate <=> Indole + D-Glyceraldehyde 3-phosphate (R02340, EC 4.2.1.20). Catalysed by tryptophan synthase alpha chain: trpA (L2X98_14350).
  (2S,4S)-4-Hydroxy-2,3,4,5-tetrahydrodipicolinate <=> 2,3,4,5-Tetrahydrodipicolinate. 2,3,4,5-Tetrahydrodipicolinate + NAD+ + H2O <=> (2S,4S)-4-Hydroxy-2,3,4,5-tetrahydrodipicolinate + NADH + H+ (R04198, EC 1.17.1.8). Catalysed by 4-hydroxy-tetrahydrodipicolinate reductase: dapB (L2X98_32945).
  (2S,4S)-4-Hydroxy-2,3,4,5-tetrahydrodipicolinate <=> 2,3,4,5-Tetrahydrodipicolinate. 2,3,4,5-Tetrahydrodipicolinate + NADP+ + H2O <=> (2S,4S)-4-Hydroxy-2,3,4,5-tetrahydrodipicolinate + NADPH + H+ (R04199, EC 1.17.1.8). Catalysed by 4-hydroxy-tetrahydrodipicolinate reductase: dapB.
  LL-2,6-Diaminoheptanedioate <=> meso-2,6-Diaminoheptanedioate (R02735, EC 5.1.1.7). Catalysed by diaminopimelate epimerase: dapF (L2X98_12570).
  meso-2,6-Diaminoheptanedioate <=> L-Lysine. meso-2,6-Diaminoheptanedioate <=> L-Lysine + CO2 (R00451, EC 4.1.1.20). Catalysed by diaminopimelate decarboxylase: lysA (L2X98_20585).
  3-Dehydroquinate <=> 3-Dehydroshikimate. 3-Dehydroquinate <=> 3-Dehydroshikimate + H2O (R03084, EC 4.2.1.10). Catalysed by 3-dehydroquinate dehydratase II: L2X98_18450, aroQ (L2X98_24345).
  5-O-(1-Carboxyvinyl)-3-phosphoshikimate <=> Chorismate. 5-O-(1-Carboxyvinyl)-3-phosphoshikimate <=> Chorismate + Orthophosphate (R01714, EC 4.2.3.5). Catalysed by chorismate synthase: aroC (L2X98_18440).
  Acetyl-CoA + Oxaloacetate <=> Citrate. Citrate + CoA <=> Acetyl-CoA + H2O + Oxaloacetate (R00351, EC 2.3.3.1). Catalysed by citrate synthase: L2X98_19370.
  L-Arginine <=> CO2 + Ammonia. L-Arginine + 2 H2O <=> L-Ornithine + CO2 + 2 Ammonia (R13308, EC 3.5.3.27). Catalysed by arginine dihydrolase: L2X98_29175.
  Anthranilate <=> N-(5-Phospho-D-ribosyl)anthranilate. N-(5-Phospho-D-ribosyl)anthranilate + Diphosphate <=> Anthranilate + 5-Phospho-alpha-D-ribose 1-diphosphate (R01073, EC 2.4.2.18). Catalysed by anthranilate phosphoribosyltransferase: trpD (L2X98_16045).
  Indoleglycerol phosphate <=> L-Tryptophan. L-Serine + Indoleglycerol phosphate <=> L-Tryptophan + D-Glyceraldehyde 3-phosphate + H2O (R02722, EC 4.2.1.20). Catalysed by tryptophan synthase alpha chain: trpA.
  L-Aspartate 4-semialdehyde <=> L-Homoserine. L-Homoserine + NAD+ <=> L-Aspartate 4-semialdehyde + NADH + H+ (R01773, EC 1.1.1.3). Catalysed by homoserine dehydrogenase: L2X98_20580.
  L-Aspartate 4-semialdehyde <=> L-Homoserine. L-Homoserine + NADP+ <=> L-Aspartate 4-semialdehyde + NADPH + H+ (R01775, EC 1.1.1.3). Catalysed by homoserine dehydrogenase: L2X98_20580.
  (S)-DNPA <=> 6-Deoxydihydrokalafungin (R06695). Catalysed by enoyl reductase: L2X98_20240.
  dTDP-4-oxo-6-deoxy-D-glucose <=> dTDP-4-dehydro-beta-L-rhamnose (R06514, EC 5.1.3.13). Catalysed by dTDP-4-dehydrorhamnose 3,5-epimerase/reductase: L2X98_21240.
  dTDP-4-dehydro-beta-L-rhamnose <=> dTDP-L-rhamnose. dTDP-L-rhamnose + NADP+ <=> dTDP-4-dehydro-beta-L-rhamnose + NADPH + H+ (R02777, EC 1.1.1.133). Catalysed by dTDP-4-dehydrorhamnose 3,5-epimerase/reductase: L2X98_21240.
  trans,trans-Farnesyl diphosphate <=> di-trans,poly-cis-Undecaprenyl diphosphate. trans,trans-Farnesyl diphosphate + 8 Isopentenyl diphosphate <=> di-trans,poly-cis-Undecaprenyl diphosphate + 8 Diphosphate (R06447, EC 2.5.1.31). Catalysed by undecaprenyl diphosphate synthase: L2X98_34805.
  Acyl-carrier protein + Malonyl-CoA <=> Malonyl-[acyl-carrier protein]. Malonyl-CoA + Acyl-carrier protein <=> CoA + Malonyl-[acyl-carrier protein] (R01626, EC 2.3.1.39). Catalysed by [acyl-carrier-protein] S-malonyltransferase: L2X98_13760.
  Acetaldehyde <=> Acetate. Acetaldehyde + NAD+ + H2O <=> Acetate + NADH + H+ (R00710, EC 1.2.1.3). Catalysed by aldehyde dehydrogenase (NAD+): L2X98_31165.
  Acetate <=> Acetyl-CoA. ATP + Acetate + CoA <=> AMP + Diphosphate + Acetyl-CoA (R00235, EC 6.2.1.1). Catalysed by acetyl-CoA synthetase: acs (L2X98_27875), L2X98_33520.
  Propanoyl-CoA + Acetyl-CoA <=> 2-Methylacetoacetyl-CoA. Propanoyl-CoA + Acetyl-CoA <=> CoA + 2-Methylacetoacetyl-CoA (R00927, EC 2.3.1.16). Catalysed by acetyl-CoA acyltransferase: L2X98_14785, L2X98_28985.
  cis-beta-D-Glucosyl-2-hydroxycinnamate <=> cis-2-Hydroxycinnamate. cis-beta-D-Glucosyl-2-hydroxycinnamate + H2O <=> cis-2-Hydroxycinnamate + D-Glucose (R04998, EC 3.2.1.21). Catalysed by beta-glucosidase: L2X98_06950, L2X98_22685, L2X98_24205, L2X98_29420.
  Malonyl-CoA <=> Dodecanoyl-[acyl-carrier protein]. Malonyl-CoA + Acetyl-CoA <=> Dodecanoyl-[acyl-carrier protein] (R11671). Catalysed by 3-oxoacyl-[acyl-carrier protein] reductase: L2X98_24155, L2X98_29810, fabG (L2X98_34125); [acyl-carrier-protein] S-malonyltransferase: L2X98_13760.
  Pyruvate <=> Acetyl-CoA. Pyruvate + CoA + NAD+ <=> Acetyl-CoA + CO2 + NADH + H+ (R00209, EC 1.2.1.104). Catalysed by pyruvate dehydrogenase E1 component subunit alpha: L2X98_22655; pyruvate dehydrogenase E1 component subunit beta: L2X98_22660; dihydrolipoyl dehydrogenase: lpdA; pyruvate dehydrogenase E2 component (dihydrolipoyllysine-residue acetyltransferase): L2X98_22670.
  Dimethylallyl diphosphate <=> 1-Hydroxy-2-methyl-2-butenyl 4-diphosphate. Dimethylallyl diphosphate + 2 Oxidized ferredoxin + H2O <=> 1-Hydroxy-2-methyl-2-butenyl 4-diphosphate + 2 Reduced ferredoxin + 2 H+ (R08210, EC 1.17.7.4). Catalysed by 4-hydroxy-3-methylbut-2-en-1-yl diphosphate reductase: L2X98_19775.
